Model Exported from COBRA Toolbox (linnsandvik/Supplementary-data-Master-thesis): Metabolism of Aromatic Compounds (part 6 of 7)
Organism: Bacillus subtilis subsp. subtilis str. 168
1742 reactions and 1146 genes.

1103. manganese transport in via proton symport, EC 2.A.55.-.-
   C00034 [extracellular] + C00080 [extracellular] => C00080 [cytoplasm] + C00034 [cytoplasm]
   Genes: mntH [BSU04360]

1104. menaquinol oxidase (7:1 protons)
   2 C00080 [cytoplasm] + 0.5 C00007 [cytoplasm] + C00828 [cytoplasm] => 2 C00080 [extracellular] + C00001 [cytoplasm] + cpd11606 [cytoplasm]
   Genes: (ythA [BSU30710] and ythB [BSU30720]) or (cydB [BSU38750] and cydA [BSU38760])

1105. isocitrate hydro-lyase
   C00311 <=> C00001 + C00417  (cytoplasm)
   Genes: citB [BSU18000]

1106. L-methionine:oxidized-thioredoxin S-oxidoreductase
   C00001 + C00073 + C00343 <=> C00342 + C02989  (cytoplasm)
   Genes: msrA [BSU21690]

1107. 2'-Deoxycytidine diphosphate:oxidized-thioredoxin 2'-oxidoreductase
   C00112 + C00342 => C00001 + C00705 + C00343  (cytoplasm)
   Genes: (nrdE [BSU17380] and nrdF [BSU17390] and nrdI [BSU17370]) or (nrdE [BSU17380] and nrdF [BSU17390] and nrdFB [BSU20040] and nrdEB [BSU20060] and nrdI [BSU17370])

1108. (S)-3-Hydroxy-3-methylglutaryl-CoA hydro-lyase
   C00356 <=> C00001 + C03231  (cytoplasm)
   Genes: ldeF [BSU18220]

1109. 5'-nucleotidase (dUMP)
   C00001 + C00365 => C00009 + C00080 + C00526  (cytoplasm)

1110. menauinol oxidase (7:2 protons)
   4 C00080 [cytoplasm] + 0.5 C00007 [cytoplasm] + C00828 [cytoplasm] => 4 C00080 [extracellular] + C00001 [cytoplasm] + cpd11606 [cytoplasm]
   Genes: qoxD [BSU38140] and qoxC [BSU38150] and qoxB [BSU38160] and qoxA [BSU38170]

1111. 4-imidazolone-5-propanoate amidohydrolase
   C00001 + C03680 => C00439  (cytoplasm)
   Genes: hutI [BSU39370]

1112. Nicotinamide ribonucleotide phosphohydrolase
   C00001 + C00455 => C00009 + C00080 + C03150  (cytoplasm)
   Genes: yfkN [BSU07840] or pynN [BSU07330]

1113. anteisopentadecanoyl-lipoteichoic acid synthesis (n=24), unlinked, D-alanine substituted
   C00080 + 24 C00002 + 24 C00133 + cpd15753 => 24 C00013 + 24 C00020 + cpd15780  (cytoplasm)
   Genes: tagV [BSU35520]

1114. palmitoyl-lysylphosphatidylglycerol synthesis
   C00080 + C00002 + C00047 + cpd15538 => C00013 + C00020 + cpd15782  (cytoplasm)

1115. myristoyl-lysylphosphatidylglycerol synthesis
   C00080 + C00002 + C00047 + cpd15536 => C00013 + C00020 + cpd15783  (cytoplasm)

1116. stearoyl-lysylphosphatidylglycerol synthesis
   C00080 + C00002 + C00047 + cpd15540 => C00013 + C00020 + cpd15784  (cytoplasm)

1117. isoheptadecanoyl-lysylphosphatidylglycerol synthesis
   C00080 + C00002 + C00047 + cpd15722 => C00013 + C00020 + cpd15785  (cytoplasm)

1118. anteisoheptadecanoyl-lysylphosphatidylglycerol synthesis
   C00080 + C00002 + C00047 + cpd15723 => C00013 + C00020 + cpd15786  (cytoplasm)

1119. isotetradecanoyl-lysylphosphatidylglycerol synthesis
   C00080 + C00002 + C00047 + cpd15724 => C00013 + C00020 + cpd15787  (cytoplasm)

1120. isopentadecanoyl-lysylphosphatidylglycerol synthesis
   C00080 + C00002 + C00047 + cpd15725 => C00013 + C00020 + cpd15788  (cytoplasm)

1121. anteisopentadecanoyl-lysylphosphatidylglycerol synthesis
   C00080 + C00002 + C00047 + cpd15726 => C00013 + C00020 + cpd15789  (cytoplasm)

1122. isohexadecanoyl-lysylphosphatidylglycerol synthesis
   C00080 + C00002 + C00047 + cpd15727 => C00013 + C00020 + cpd15790  (cytoplasm)

1123. N-Acetyl-D-Galactosamine transport in via proton symport
   C00080 [extracellular] + cpd15585 [extracellular] <=> C00080 [cytoplasm] + cpd15585 [cytoplasm]

1124. meso-Tartrate transport in via proton symport
   2 C00080 [extracellular] + C00552 [extracellular] <=> 2 C00080 [cytoplasm] + C00552 [cytoplasm]

1125. L-Gulonolactone transport in via proton symport
   C00080 [extracellular] + C01040 [extracellular] <=> C00080 [cytoplasm] + C01040 [cytoplasm]

1126. 2',3'-Cyclic AMP transport in via proton symport
   C00080 [extracellular] + C02353 [extracellular] <=> C00080 [cytoplasm] + C02353 [cytoplasm]

1127. 2',3'-Cyclic AMP 3'-nucleotidohydrolase
   C00001 + C02353 => C01367  (cytoplasm)
   Genes: yfkN [BSU07840]

1128. 2',3'-Cyclic CMP transport in via proton symport
   C00080 [extracellular] + C02354 [extracellular] <=> C00080 [cytoplasm] + C02354 [cytoplasm]

1129. 2',3'-Cyclic CMP 3'-nucleotidohydrolase
   C00001 + C02354 => C05822  (cytoplasm)
   Genes: yfkN [BSU07840]

1130. 2',3'-Cyclic UMP transport in via proton symport
   C00080 [extracellular] + C02355 [extracellular] <=> C00080 [cytoplasm] + C02355 [cytoplasm]

1131. 2',3'-Cyclic UMP 3'-nucleotidohydrolase
   C00001 + C02355 => C01368  (cytoplasm)
   Genes: yfkN [BSU07840]

1132. Uridine 2'-phosphate transport in via proton symport
   C00080 [extracellular] + C03031 [extracellular] <=> C00080 [cytoplasm] + C03031 [cytoplasm]

1133. Methyl beta-D-galactoside transport in via proton symport
   C00080 [extracellular] + C03619 [extracellular] <=> C00080 [cytoplasm] + C03619 [cytoplasm]

1134. L-Threonine phosphate transport in via proton symport
   C00080 [extracellular] + C12147 [extracellular] <=> C00080 [cytoplasm] + C12147 [cytoplasm]

1135. Phenylacetaldehyde transport in via proton symport
   C00080 [extracellular] + C00601 [extracellular] <=> C00080 [cytoplasm] + C00601 [cytoplasm]

1136. Carbamoyl phosphate transport in via proton symport
   2 C00080 [extracellular] + C00169 [extracellular] <=> 2 C00080 [cytoplasm] + C00169 [cytoplasm]

1137. T00001
   C00080 [extracellular] + C00079 [extracellular] <=> C00080 [cytoplasm] + C00079 [cytoplasm]

1138. L-Phenylalanine:tRNA(Ala) ligase (AMP-forming)
   C00002 + C00079 + C01648 => C00013 + C00020 + C03511  (cytoplasm)
   Genes: pheT [BSU28630] and pheS [BSU28640]

1139. phospho-L-threonine phosphatase (periplasmic)
   C00001 + C12147 => C00009 + C00080 + C00188  (cytoplasm)

1140. L-threonine ammonia-lyase
   C00188 => C00014 + C00109  (cytoplasm)
   Genes: ilvA [BSU21770]

1141. L-Threonine:tRNA(Thr) ligase (AMP-forming)
   C00002 + C00188 + C01651 => C00013 + C00020 + C02992  (cytoplasm)
   Genes: thrS [BSU28950] or thrZ [BSU37560]

1142. NG,NG-Dimethyl-L-arginine dimethylamidohydrolase
   C00001 + C03626 => C00327 + C00543  (cytoplasm)
   Genes: ddaH [BSU13020]

1143. Phenethylamine:oxygen oxidoreductase (deaminating)
   C00001 + C00007 + C05332 => C00014 + C00027 + C00601  (cytoplasm)

1144. Xanthosine 5'-phosphate phosphohydrolase
   C00001 + C00655 => C00009 + C00080 + C01762  (cytoplasm)
   Genes: yfkN [BSU07840] or pynN [BSU07330]

1145. N-Succinyl-LL-2,6-diaminoheptanedioate amidohydrolase
   C00001 + C04421 <=> C00042 + C00666  (cytoplasm)
   Genes: ytjP [BSU29980] or sndA [BSU29290] or sndB [BSU39470]

1146. LL-2,6-Diaminoheptanedioate 2-epimerase
   C00666 <=> C00680  (cytoplasm)
   Genes: dapF [BSU32170]

1147. UDP-N-acetylmuramoyl-L-alanyl-D-glutamate:meso-2,6-
   C00002 + C00680 + C00692 => C00009 + C00080 + C00008 + C04877  (cytoplasm)
   Genes: murE [BSU15180]

1148. 4,5-Dihydro-4-oxo-5-imidazolepropanoate hydro-lyase
   C03680 <=> C00001 + C00785  (cytoplasm)
   Genes: hutU [BSU39360]

1149. L-Histidinol-phosphate phosphohydrolase
   C00001 + C01100 => C00009 + C00080 + C00860  (cytoplasm)
   Genes: hisK [BSU29620]

1150. 4-Nitrophenyl phosphate phosphohydrolase
   C00001 + C03360 => C00009 + C00080 + C00870  (cytoplasm)
   Genes: phoB [BSU05740]

1151. (S)-3-Hydroxybutanoyl-CoA hydro-lyase
   C01144 <=> C00001 + C00877  (cytoplasm)
   Genes: fadB [BSU28540] or pksH [BSU17160] or yhaR [BSU09880] or pksI [BSU17170]

1152. Indole-3-acetamide amidohydrolase
   C00001 + C02693 => C00014 + C00954  (cytoplasm)
   Genes: mtnU [BSU13570]

1153. 4-Guanidinobutanamide amidohydrolase
   C00001 + C03078 => C00014 + C01035  (cytoplasm)
   Genes: mtnU [BSU13570]

1154. Protoporphyrinogen-IX:oxygen oxidoreductase
   3 C00007 + 2 C01079 <=> 6 C00001 + 2 C02191  (cytoplasm)
   Genes: hemY [BSU10140]

1155. Nicotinate D-ribonucleotide phosphohydrolase
   C00001 + C01185 => C00009 + C00080 + C05841  (cytoplasm)
   Genes: yfkN [BSU07840] or pynN [BSU07330]

1156. myo-Inositol-hexakisphosphate 3-phosphohydrolase
   C00001 + C01204 => C00009 + C00080 + C04563  (cytoplasm)
   Genes: phyC [BSU19800]

1157. beta-D-Galactosyl-1,4-beta-D-glucosylceramide
   C00001 + C06135 <=> C01132 + C01290  (cytoplasm)
   Genes: lytD [BSU35780]

1158. glutamyl-tRNA(Gln) amidotransferase
   C00001 + C00064 + C00002 + C06112 => C00009 + C00025 + C00008 + C02282  (cytoplasm)
   Genes: gatC [BSU06670] and gatA [BSU06680] and gatB [BSU06690]

1159. N2-Acetyl-L-ornithine:2-oxoglutarate aminotransferase
   C00026 + C00437 <=> C00025 + C01250  (cytoplasm)
   Genes: argD [BSU11220]

1160. N-Formimino-L-glutamate formiminohydrolase
   C00025 + C00488 => C00001 + C00439  (cytoplasm)
   Genes: hutG [BSU39380]

1161. 2-Isopropylmalate hydro-lyase
   C02504 <=> C00001 + C02631  (cytoplasm)
   Genes: leuC [BSU28260] or leuD [BSU28250]

1162. 3-Isopropylmalate hydro-lyase
   C04411 <=> C00001 + C02631  (cytoplasm)
   Genes: leuD [BSU28250] and leuC [BSU28260]

1163. (5-Glutamyl)-peptide:amino-acid 5-glutamyltransferase
   C00025 + C02512 <=> C00001 + C05711  (cytoplasm)
   Genes: ggt [BSU18410]

1164. (S)-3-Hydroxydodecanoyl-CoA hydro-lyase
   C05262 <=> C00001 + C03221  (cytoplasm)
   Genes: fadB [BSU28540] or pksH [BSU17160] or yhaR [BSU09880] or pksI [BSU17170]

1165. Asp-tRNA(Asn):L-glutamine amido-ligase (ADP-forming)
   C00001 + C00064 + C00002 + C06113 => C00009 + C00025 + C00008 + C03402  (cytoplasm)
   Genes: gatC [BSU06670] and gatA [BSU06680] and gatB [BSU06690]

1166. 5-Amino-2-oxopentanoate:2-oxoglutarate aminotransferase
   C00026 + C01100 <=> C00025 + C01267  (cytoplasm)
   Genes: hisC [BSU22620]

1167. L-Glutamate:tRNA(Gln) ligase (AMP-forming)
   C00025 + C00002 + C01640 => C00013 + C00020 + C06112  (cytoplasm)
   Genes: gltX [BSU00920]

1168. Acetyl-L,L-diaminopimelate aminotransferase
   C00025 + C05539 => C00026 + C04390  (cytoplasm)
   Genes: dapX [BSU14000] or yugH [BSU31400]

1169. L-Isoleucine:2-oxoglutarate aminotransferase
   C00026 + C00407 => C00025 + C00671  (cytoplasm)
   Genes: ilvE [BSU02390] or ilvK [BSU38550]

1170. L-erythro-4-Hydroxyglutamate:2-oxoglutarate aminotransferase
   C00026 + C05947 <=> C00025 + C05946  (cytoplasm)
   Genes: bacF [BSU37690] or aspB [BSU22370]

1171. D-Aspartate:2-oxoglutarate aminotransferase
   C05946 + C00402 <=> C00036 + C05947  (cytoplasm)
   Genes: dat [BSU09670]

1172. O-Phospho-4-hydroxy-L-threonine:2-oxoglutarate aminotransferase
   C00026 + C06055 <=> C00025 + C06054  (cytoplasm)
   Genes: serC [BSU10020]

1173. L-Glutamate:tRNA(Glu) ligase (AMP-forming)
   C00025 + C00002 + C01641 => C00013 + C00020 + C02987  (cytoplasm)
   Genes: gltX [BSU00920]

1174. 2-keto-4-methylthiobutyrate transamination
   C00025 + C01180 <=> C00026 + C00073  (cytoplasm)
   Genes: mtnE [BSU13580]

1175. 5-Methyltetrahydrofolate:L-homocysteine S-methyltransferase
   C00155 + C00440 <=> C00073 + C00101  (cytoplasm)
   Genes: metE [BSU13180] or (yxjH [BSU38950] and yxjG [BSU38960])

1176. L-Methionine:tRNAMet ligase (AMP-forming)
   C00002 + C00073 + C01647 => C00013 + C00020 + C02430  (cytoplasm)
   Genes: metS [BSU00380]

1177. L-methionine R-oxide reductase (trdrd)
   C00342 + cpd11576 <=> C00001 + C00073 + C00343  (cytoplasm)
   Genes: msrB [BSU21680]

1178. (S)-3-Hydroxyisobutyryl-CoA hydro-lyase
   C00001 + C03460 <=> C06000  (cytoplasm)
   Genes: fadB [BSU28540] or pksH [BSU17160] or yhaR [BSU09880] or pksI [BSU17170]

1179. (2S,3R)-3-Hydroxybutane-1,2,3-tricarboxylate hydro-lyase
   C04593 <=> C00001 + C04225  (cytoplasm)
   Genes: citB [BSU18000]

1180. (3R)-3-Hydroxybutanoyl-[acyl-carrier-protein] hydro-lyase
   C04618 <=> C00001 + C04246  (cytoplasm)
   Genes: fabZ [BSU36370]

1181. (3R)-3-Hydroxybutanoyl-[acyl-carrier-protein] hydro-lyase
   C04619 <=> C00001 + C05754  (cytoplasm)
   Genes: fabZ [BSU36370]

1182. (3R)-3-Hydroxybutanoyl-[acyl-carrier-protein] hydro-lyase
   C04620 <=> C00001 + C05751  (cytoplasm)
   Genes: fabZ [BSU36370]

1183. (3R)-3-Hydroxypalmitoyl-[acyl-carrier-protein] hydro-lyase
   C04633 <=> C00001 + C05763  (cytoplasm)
   Genes: fabZ [BSU36370]

1184. (3R)-3-Hydroxypalmitoyl-[acyl-carrier-protein] hydro-lyase
   C04688 <=> C00001 + C05760  (cytoplasm)
   Genes: fabZ [BSU36370]

1185. 2-Amino-4-hydroxy-6-(erythro-1,2,3-trihydroxypropyl)
   3 C00001 + C04895 => 3 C00009 + 3 C00080 + C04874  (cytoplasm)
   Genes: phoB [BSU05740] or phoA [BSU09410]

1186. 2-Amino-4-hydroxy-6-(D-erythro-1,2,3-trihydroxypropyl)-7,8-
   C04874 <=> C00266 + C01300  (cytoplasm)
   Genes: folB [BSU00780]

1187. ATP:2-amino-4-hydroxy-6-hydroxymethyl-7,8-dihydropteridine
   C00002 + C01300 => C00020 + C04807  (cytoplasm)
   Genes: folK [BSU00790]

1188. 2-Amino-4-hydroxy-6-hydroxymethyl-7,8-dihydropteridine-
   C00568 + C04807 => C00013 + C00921  (cytoplasm)
   Genes: folP [BSU00770]

1189. (S)-3-Hydroxyhexadecanoyl-CoA hydro-lyase
   C05258 <=> C00001 + C05272  (cytoplasm)
   Genes: fadB [BSU28540] or pksH [BSU17160] or yhaR [BSU09880] or pksI [BSU17170]

1190. (S)-3-Hydroxytetradecanoyl-CoA hydro-lyase
   C05260 <=> C00001 + C05273  (cytoplasm)
   Genes: fadB [BSU28540] or pksH [BSU17160] or yhaR [BSU09880] or pksI [BSU17170]

1191. (S)-Hydroxydecanoyl-CoA hydro-lyase
   C05264 <=> C00001 + C05275  (cytoplasm)
   Genes: fadB [BSU28540] or pksH [BSU17160] or yhaR [BSU09880] or pksI [BSU17170]

1192. (S)-Hydroxyoctanoyl-CoA hydro-lyase
   C05266 <=> C00001 + C05276  (cytoplasm)
   Genes: fadB [BSU28540] or pksH [BSU17160] or yhaR [BSU09880] or pksI [BSU17170]

1193. (S)-Hydroxyhexanoyl-CoA hydro-lyase
   C05268 <=> C00001 + C05271  (cytoplasm)
   Genes: fadB [BSU28540] or pksH [BSU17160] or yhaR [BSU09880] or pksI [BSU17170]

1194. rxn12003
   C00001 + C05729 => C00037 + C05726  (cytoplasm)
   Genes: pepA [BSU32050]

1195. L-amino acid ligase (gly-gln)
   C00064 + C00002 + C00037 => C00009 + C00080 + C00008 + cpd11580  (cytoplasm)

1196. glycine reversible transport via sodium symport
   C00037 [extracellular] + C01330 [extracellular] <=> C00037 [cytoplasm] + C01330 [cytoplasm]
   Genes: yflA [BSU07750]

1197. Na+ Glutamine symporter
   C00064 [extracellular] + C01330 [extracellular] <=> C00064 [cytoplasm] + C01330 [cytoplasm]
   Genes: glnT [BSU02420]

1198. Na+:proline symport
   C00148 [extracellular] + C01330 [extracellular] <=> C00148 [cytoplasm] + C01330 [cytoplasm]
   Genes: opuE [BSU06660] or putP [BSU03220]

1199. L-Proline:tRNA(Pro) ligase (AMP-forming)
   C00002 + C00148 + C01649 => C00013 + C00020 + C02702  (cytoplasm)
   Genes: proS [BSU16570]

1200. GLUt4i
   C00025 [extracellular] + C01330 [extracellular] <=> C00025 [cytoplasm] + C01330 [cytoplasm]
   Genes: tcyP [BSU09130] or gltT [BSU10220]

1201. (5-Glutamyl)-peptide:amino-acid 5-glutamyltransferase, EC 2.3.2.2, 3.4.19.14
   C00001 + C02166 <=> C00025 + C05951  (cytoplasm)
   Genes: ggt [BSU18410]

1202. sodium transport out via ABC system, EC 3.6.3.7, 7.2.2.1, 7.2.2.3
   C00001 [cytoplasm] + C00002 [cytoplasm] + C01330 [cytoplasm] => C01330 [extracellular] + C00009 [cytoplasm] + C00080 [cytoplasm] + C00008 [cytoplasm]
   Genes: natA [BSU02750] and natB [BSU02760]

1203. (3R)-3-Hydroxybutanoyl-[acyl-carrier-protein] hydro-lyase
   C05747 <=> C00001 + C05748  (cytoplasm)
   Genes: fabZ [BSU36370]

1204. (3R)-3-Hydroxybutanoyl-[acyl-carrier-protein] hydro-lyase
   C05757 <=> C00001 + C05758  (cytoplasm)
   Genes: fabZ [BSU36370]

1205. Arbutin 6-phosphate glucohydrolase
   C00001 + C06187 => C01172 + C00530  (cytoplasm)
   Genes: licH [BSU38560] or bglA [BSU40110]

1206. Salicin 6-phosphate glucohydrolase
   C00001 + C06188 => C01172 + C02323  (cytoplasm)
   Genes: licH [BSU38560] or bglA [BSU40110]

1207. 2',3'-Cyclic GMP 3'-nucleotidohydrolase
   C00001 + C06194 => C06193  (cytoplasm)
   Genes: yfkN [BSU07840]

1208. AMID5
   C00001 + C01659 => C00014 + C00511  (cytoplasm)
   Genes: mtnU [BSU13570]

1209. Acylamide aminohydrolase
   C00001 + C09815 => C00014 + C00180  (cytoplasm)
   Genes: mtnU [BSU13570]

1210. (R)-2-phospho-3-sulfolactate phosphohydrolase
   C00001 + C11536 => C00009 + C00080 + C11537  (cytoplasm)
   Genes: slpH [BSU10940]

1211. D-alanine:oxygen oxidoreductase (deaminating)
   C00001 + C00007 + C00133 => C00014 + C00027 + C00022  (cytoplasm)
   Genes: thiO [BSU11670]

1212. D-Mannitol:NAD+ 2-oxidoreductase
   C00270 <=> C00022 + C00645  (cytoplasm)

1213. L-Aspartate-4-semialdehyde hydro-lyase (adding pyruvate and
   C00022 + C00441 => 2 C00001 + C00080 + C03340  (cytoplasm)
   Genes: dapA [BSU16770]

1214. Penicillin hydrolase
   C00001 + C00395 => C00080 + C06567  (cytoplasm)
   Genes: penP [BSU18800] or ybxI [BSU02090] or amiE [BSU01670]

1215. 5-Hydroxyisourate amidohydrolase
   C00001 + C11821 <=> C12248  (cytoplasm)
   Genes: pucM [BSU32460]

1216. (1R,2S)-naphthalene 1,2-oxide hydrolase
   C00001 + C14786 <=> C06205  (cytoplasm)
   Genes: ephM [BSU08590]

1217. (1S,2R)-naphthalene 1,2-oxide hydrolase
   C00001 + C14787 <=> C06205  (cytoplasm)
   Genes: ephM [BSU08590]

1218. 1-nitronaphthalene-5,6-oxide hydrolase
   C00001 + C14800 <=> C14801  (cytoplasm)
   Genes: ephM [BSU08590]

1219. benzo[a]pyrene-7,8-oxide hydrolase
   C00001 + C14850 <=> C14852  (cytoplasm)
   Genes: ephM [BSU08590]

1220. pyrimidine phosphatase
   C00001 + C04454 => C00009 + C00080 + C04732  (cytoplasm)

1221. 2-hydroxy-3-keto-5-methylthiopentenyl-1-phosphate phophatase
   C00001 + C15651 => C00009 + C00080 + C15606  (cytoplasm)
   Genes: mtnX [BSU13600]

1222. 1,2-dihydroxy-5-(methylthio)pent-1-en-3-one:oxygen oxidoreductase
   C00007 + C15606 => C00080 + C00058 + C01180  (cytoplasm)
   Genes: mtnD [BSU13620]

1223. D-Ala-D-Ala dipeptidase
   C00001 + C00993 <=> 2 C00133  (cytoplasm)
   Genes: dppA [BSU12920]

1224. palmitoyl-lipoteichoic acid synthesis (n=24), unlinked, D-alanine substituted
   24 C00002 + 24 C00133 + cpd15746 => 24 C00013 + 24 C00020 + cpd15773  (cytoplasm)
   Genes: tagV [BSU35520]

1225. myristoyl-lipoteichoic acid synthesis (n=24), unlinked, D-alanine substituted
   24 C00002 + 24 C00133 + cpd15747 => 24 C00013 + 2 C00080 + 24 C00020 + cpd15774  (cytoplasm)
   Genes: tagV [BSU35520]

1226. stearoyl-lipoteichoic acid synthesis (n=24), unlinked, D-alanine substituted
   24 C00002 + 24 C00133 + cpd15748 => 24 C00013 + 24 C00020 + cpd15775  (cytoplasm)
   Genes: tagV [BSU35520]

1227. isoheptadecanoyl-lipoteichoic acid synthesis (n=24), unlinked, D-alanine substituted
   24 C00002 + 24 C00133 + cpd15749 => 24 C00013 + 24 C00020 + cpd15776  (cytoplasm)
   Genes: tagV [BSU35520]

1228. anteisoheptadecanoyl-lipoteichoic acid synthesis (n=24), unlinked, D-alanine substituted
   24 C00002 + 24 C00133 + cpd15750 => 24 C00013 + 24 C00020 + cpd15777  (cytoplasm)
   Genes: tagV [BSU35520]

1229. isotetradecanoyl-lipoteichoic acid synthesis (n=24), unlinked, D-alanine substituted
   24 C00002 + 24 C00133 + cpd15751 => 24 C00013 + 24 C00020 + cpd15778  (cytoplasm)
   Genes: tagV [BSU35520]

1230. isopentadecanoyl-lipoteichoic acid synthesis (n=24), unlinked, D-alanine substituted
   24 C00002 + 24 C00133 + cpd15752 => 24 C00013 + 24 C00020 + cpd15779  (cytoplasm)
   Genes: tagV [BSU35520]

1231. isohexadecanoyl-lipoteichoic acid synthesis (n=24), unlinked, D-alanine substituted
   24 C00002 + 24 C00133 + cpd15754 => 24 C00013 + 24 C00020 + cpd15781  (cytoplasm)
   Genes: tagV [BSU35520]

1232. S-(5-deoxy-D-ribos-5-yl)-L-homocysteine homocysteine-lyase, EC 4.4.1.21
   C00001 + C03539 <=> C00155 + C00121  (cytoplasm)

1233. ATP:D-ribose 5-phosphotransferase
   C00002 + C00121 => C00008 + C00117  (cytoplasm)
   Genes: rbsK [BSU35920]

1234. D-ribose transport out via ABC system, EC 3.A.1.2.-
   C00001 [cytoplasm] + C00002 [cytoplasm] + C00121 [cytoplasm] => C00121 [extracellular] + C00009 [cytoplasm] + C00080 [cytoplasm] + C00008 [cytoplasm]
   Genes: rbsD [BSU35930] and rbsA [BSU35940] and rbsC [BSU35950] and rbsB [BSU35960]

1235. D-Ribose ABC transport, EC 3.6.3.17
   C00121 [extracellular] + C00001 [cytoplasm] + C00002 [cytoplasm] => C00009 [cytoplasm] + C00080 [cytoplasm] + C00008 [cytoplasm] + C00121 [cytoplasm]
   Genes: (rbsD [BSU35930] and rbsA [BSU35940] and rbsC [BSU35950] and rbsB [BSU35960]) or (nupN [BSU31540] and nupO [BSU31550] and nupP [BSU31560] and nupQ [BSU31570]) or (msmE [BSU30270] and msmF [BSU30280] and msmG [BSU30290]) or (frlP [BSU32550] and frlM [BSU32580] and frlN [BSU32590] and frlO [BSU32600])

1236. S-(5-deoxy-D-ribos-5-yl)-L-homocysteine homocysteine-lyase[(4S)-4,5-dihydroxypentan-2,3-dione-forming]
   C03539 <=> C00155 + C11838  (cytoplasm)
   Genes: luxS [BSU30670]

1237. 5-Methyltetrahydropteroyltri-L-glutamate:L-homocysteine
   C00155 + C04489 => C00073 + C04144  (cytoplasm)
   Genes: metE [BSU13180]

1238. D-Glucose-ABC transport, EC 7.5.2.-
   C00267 [extracellular] + C00001 [cytoplasm] + C00002 [cytoplasm] => C00009 [cytoplasm] + C00080 [cytoplasm] + C00267 [cytoplasm] + C00008 [cytoplasm]
   Genes: (nupN [BSU31540] and nupO [BSU31550] and nupP [BSU31560] and nupQ [BSU31570]) or (msmE [BSU30270] and msmF [BSU30280] and msmG [BSU30290]) or (frlP [BSU32550] and frlM [BSU32580] and frlN [BSU32590] and frlO [BSU32600])

1239. Heme-ABC transport
   C00032 [extracellular] + C00001 [cytoplasm] + C00002 [cytoplasm] => C00009 [cytoplasm] + C00080 [cytoplasm] + C00008 [cytoplasm] + C00032 [cytoplasm]
   Genes: fecF [BSU07490] and fecE [BSU07500] and fecD [BSU07510] and fecC [BSU07520]

1240. Heme C synthase
   C00032 + 2 C00097 <=> C15817  (cytoplasm)

1241. Manganese-ABC transport, EC 3.6.3.35, 3.A.1.15.-, 7.2.2.c
   C00034 [extracellular] + C00001 [cytoplasm] + C00002 [cytoplasm] => C00009 [cytoplasm] + C00080 [cytoplasm] + C00008 [cytoplasm] + C00034 [cytoplasm]
   Genes: mntD [BSU30740] and mntC [BSU30750] and mntB [BSU30760] and mntA [BSU30770]

1242. Zinc-ABC transport, EC 3.A.1.15.-, 7.2.2.s
   C00038 [extracellular] + C00001 [cytoplasm] + C00002 [cytoplasm] => C00009 [cytoplasm] + C00080 [cytoplasm] + C00008 [cytoplasm] + C00038 [cytoplasm]
   Genes: (znuA [BSU02850] and znuC [BSU02860] and znuB [BSU02870]) or cadA [BSU33490] or pfeT [BSU13850]

1243. L-Glutamine-ABC transport, EC 3.6.3.21, 7.4.2.1
   C00064 [extracellular] + C00001 [cytoplasm] + C00002 [cytoplasm] => C00009 [cytoplasm] + C00080 [cytoplasm] + C00064 [cytoplasm] + C00008 [cytoplasm]
   Genes: glnQ [BSU27430] and glnH [BSU27440] and glnM [BSU27450] and glnP [BSU27460]

1244. Choline-ABC transport
   C00114 [extracellular] + C00001 [cytoplasm] + C00002 [cytoplasm] => C00009 [cytoplasm] + C00080 [cytoplasm] + C00008 [cytoplasm] + C00114 [cytoplasm]
   Genes: (opuBD [BSU33700] and opuBC [BSU33710] and opuBB [BSU33720] and opuBA [BSU33730]) or (opuCD [BSU33800] and opuCC [BSU33810] and opuCB [BSU33820] and opuCA [BSU33830])

1245. choline dehydrogenase (FAD-dependent), EC 1.1.99.1
   C00016 + C00114 <=> C01352 + C00576  (cytoplasm)
   Genes: gbsB [BSU31050]

1246. 3-Methylbutanoyl-CoA:(acceptor) 2,3-oxidoreductase
   C00016 + C02939 <=> C01352 + C03069  (cytoplasm)
   Genes: ldeJ [BSU18260]

1247. 3-Methylcrotonoyl-CoA:carbon-dioxide ligase (ADP-forming)
   C00002 + C00288 + C03069 => C00009 + C00080 + C00008 + C03231  (cytoplasm)
   Genes: ldeE [BSU18210] and Bsu1823a and ldeHA [BSU18240]

1248. 5,10-methylenetetrahydrofolate,FADH2:dUMP C-methyltransferase
   C01352 + C00143 + C00365 <=> C00016 + C00101 + C00364  (cytoplasm)

1249. ATP:dTMP phosphotransferase
   C00002 + C00364 => C00008 + C00363  (cytoplasm)
   Genes: tmk [BSU00280]

1250. D-Galactose ABC transport
   C00124 [extracellular] + C00001 [cytoplasm] + C00002 [cytoplasm] => C00009 [cytoplasm] + C00080 [cytoplasm] + C00008 [cytoplasm] + C00124 [cytoplasm]
   Genes: (nupN [BSU31540] and nupO [BSU31550] and nupP [BSU31560] and nupQ [BSU31570]) or (msmE [BSU30270] and msmF [BSU30280] and msmG [BSU30290]) or (frlP [BSU32550] and frlM [BSU32580] and frlN [BSU32590] and frlO [BSU32600])

1251. L-Histidine-ABC transport, EC 3.6.3.21
   C00135 [extracellular] + C00001 [cytoplasm] + C00002 [cytoplasm] => C00009 [cytoplasm] + C00080 [cytoplasm] + C00008 [cytoplasm] + C00135 [cytoplasm]
   Genes: tcyN [BSU29340] and tcyM [BSU29350] and tcyL [BSU29360] and tcyJ [BSU29380]

1252. L-Histidine ammonia-lyase
   C00135 => C00014 + C00785  (cytoplasm)
   Genes: hutH [BSU39350]

1253. L-Histidine:tRNA(His) ligase (AMP-forming)
   C00002 + C00135 + C01643 => C00013 + C00020 + C02988  (cytoplasm)
   Genes: hisS [BSU27560]

1254. D-Xylose-ABC transport
   C00181 [extracellular] + C00001 [cytoplasm] + C00002 [cytoplasm] => C00009 [cytoplasm] + C00080 [cytoplasm] + C00008 [cytoplasm] + C00181 [cytoplasm]
   Genes: (nupN [BSU31540] and nupO [BSU31550] and nupP [BSU31560] and nupQ [BSU31570]) or (msmE [BSU30270] and msmF [BSU30280] and msmG [BSU30290]) or (frlP [BSU32550] and frlM [BSU32580] and frlN [BSU32590] and frlO [BSU32600])

1255. Maltose-ABC transport, EC 3.6.3.18, 3.6.3.19, 3.A.1.1.-
   C00208 [extracellular] + C00001 [cytoplasm] + C00002 [cytoplasm] => C00009 [cytoplasm] + C00080 [cytoplasm] + C00208 [cytoplasm] + C00008 [cytoplasm]
   Genes: (yesO [BSU06970] and rhgP [BSU06980] and rhgQ [BSU06990]) or lplB [BSU07110]

1256. Taurine-ABC transport, EC 3.6.3.36, 3.A.1.17.-
   C00245 [extracellular] + C00001 [cytoplasm] + C00002 [cytoplasm] => C00009 [cytoplasm] + C00080 [cytoplasm] + C00008 [cytoplasm] + C00245 [cytoplasm]
   Genes: ssuB [BSU08830] and ssuA [BSU08840] and ssuC [BSU08850]

1257. FMN-dependent monooxygenase (taurine), EC 1.14.14.5
   C00007 + C01847 + C00245 => C00001 + C00061 + C11481 + C06735  (cytoplasm)
   Genes: ssuD [BSU08860]

1258. L-Arabinose-ABC transport
   C00259 [extracellular] + C00001 [cytoplasm] + C00002 [cytoplasm] => C00009 [cytoplasm] + C00080 [cytoplasm] + C00008 [cytoplasm] + C00259 [cytoplasm]
   Genes: (araQ [BSU28730] and araP [BSU28740] and araN [BSU28750]) or (msmE [BSU30270] and msmF [BSU30280] and msmG [BSU30290]) or (nupN [BSU31540] and nupO [BSU31550] and nupP [BSU31560] and nupQ [BSU31570]) or (frlP [BSU32550] and frlM [BSU32580] and frlN [BSU32590] and frlO [BSU32600])

1259. L-Arabinose ketol-isomerase
   C00259 <=> C00508  (cytoplasm)
   Genes: araA [BSU28800]

1260. ATP:L-ribulose 5-phosphotransferase
   C00002 + C00508 => C00008 + C01101  (cytoplasm)
   Genes: araB [BSU28790]

1261. alpha-N-arabinofuranosidase, EC 3.2.1.55
   2 C00001 + C02474 <=> 3 C00259  (cytoplasm)
   Genes: abfA [BSU28720] or abfB [BSU28510]

1262. Nickel-ABC transport, EC 3.6.3.24, 7.2.2.i
   C00291 [extracellular] + C00001 [cytoplasm] + C00002 [cytoplasm] => C00009 [cytoplasm] + C00080 [cytoplasm] + C00008 [cytoplasm] + C00291 [cytoplasm]
   Genes: tcaB [BSU15650]

1263. Thiamin-ABC transport, EC 7.6.2.p
   C00378 [extracellular] + C00001 [cytoplasm] + C00002 [cytoplasm] => C00009 [cytoplasm] + C00080 [cytoplasm] + C00008 [cytoplasm] + C00378 [cytoplasm]
   Genes: thiX [BSU13210] and thiW [BSU13220] and thiV [BSU13230] and thiU [BSU13240]

1264. ATP:thiamin pyrophosphotransferase
   C00002 + C00378 => C00068 + C00020  (cytoplasm)
   Genes: thiN [BSU15800]

1265. Carnitine-ABC transport
   C00487 [extracellular] + C00001 [cytoplasm] + C00002 [cytoplasm] => C00009 [cytoplasm] + C00080 [cytoplasm] + C00008 [cytoplasm] + C00487 [cytoplasm]
   Genes: opuCD [BSU33800] and opuCC [BSU33810] and opuCB [BSU33820] and opuCA [BSU33830]

1266. Betaine-ABC transport, EC 3.A.1.12.-
   C00719 [extracellular] + C00001 [cytoplasm] + C00002 [cytoplasm] => C00009 [cytoplasm] + C00080 [cytoplasm] + C00008 [cytoplasm] + C00719 [cytoplasm]
   Genes: opuAA [BSU02980] and opuAB [BSU02990] and opuAC [BSU03000]

1267. D-Methionine-ABC transport, EC 7.4.2.j
   C00855 [extracellular] + C00001 [cytoplasm] + C00002 [cytoplasm] => C00009 [cytoplasm] + C00080 [cytoplasm] + C00008 [cytoplasm] + C00855 [cytoplasm]
   Genes: (metQ [BSU32730] and metP [BSU32740] and metN [BSU32750]) or (yhcG [BSU09070] and yhcH [BSU09080] and yhcJ [BSU09110]) or (ytrF [BSU30410] and ytrE [BSU30420] and ytrB [BSU30450])

1268. Choline ABC transport
   C00919 [extracellular] + C00001 [cytoplasm] + C00002 [cytoplasm] => C00009 [cytoplasm] + C00080 [cytoplasm] + C00008 [cytoplasm] + C00919 [cytoplasm]
   Genes: (opuBD [BSU33700] and opuBC [BSU33710] and opuBB [BSU33720] and opuBA [BSU33730]) or (opuCD [BSU33800] and opuCC [BSU33810] and opuCB [BSU33820] and opuCA [BSU33830])

1269. D-Allose ABC transport, EC 3.6.3.17, 7.5.2.i
   C01487 [extracellular] + C00001 [cytoplasm] + C00002 [cytoplasm] => C00009 [cytoplasm] + C00080 [cytoplasm] + C00008 [cytoplasm] + C01487 [cytoplasm]

1270. Vitamin ABC transport
   C05776 [extracellular] + C00001 [cytoplasm] + C00002 [cytoplasm] => C00009 [cytoplasm] + C00080 [cytoplasm] + C00008 [cytoplasm] + C05776 [cytoplasm]
   Genes: yvrA [BSU33160] and yvrB [BSU33170] and yvrC [BSU33180]

1271. Ferrichrome ABC transport
   C06228 [extracellular] + C00001 [cytoplasm] + C00002 [cytoplasm] => C00009 [cytoplasm] + C00080 [cytoplasm] + C00008 [cytoplasm] + C06228 [cytoplasm]
   Genes: fhuC [BSU33290] and fhuG [BSU33300] and fhuB [BSU33310] and fhuD [BSU33320]

1272. Crotono-betaine ABC transport
   C11458 [extracellular] + C00001 [cytoplasm] + C00002 [cytoplasm] => C00009 [cytoplasm] + C00080 [cytoplasm] + C00008 [cytoplasm] + C11458 [cytoplasm]
   Genes: opuAA [BSU02980] and opuAB [BSU02990] and opuAC [BSU03000]

1273. Butyro-betaine ABC transport
   C11459 [extracellular] + C00001 [cytoplasm] + C00002 [cytoplasm] => C00009 [cytoplasm] + C00080 [cytoplasm] + C00008 [cytoplasm] + C11459 [cytoplasm]
   Genes: opuAA [BSU02980] and opuAB [BSU02990] and opuAC [BSU03000]

1274. 2-(beta-D-Glucosyl)-sn-glycerol ABC transport
   C11546 [extracellular] + C00001 [cytoplasm] + C00002 [cytoplasm] => C00009 [cytoplasm] + C00080 [cytoplasm] + C00008 [cytoplasm] + C11546 [cytoplasm]
   Genes: (nupN [BSU31540] and nupO [BSU31550] and nupP [BSU31560] and nupQ [BSU31570]) or (msmE [BSU30270] and msmF [BSU30280] and msmG [BSU30290]) or (frlP [BSU32550] and frlM [BSU32580] and frlN [BSU32590] and frlO [BSU32600])

1275. Fe3+-ABC transport, EC 3.6.3.30, 7.2.2.e
   C14819 [extracellular] + C00001 [cytoplasm] + C00002 [cytoplasm] => C00009 [cytoplasm] + C00080 [cytoplasm] + C00008 [cytoplasm] + C14819 [cytoplasm]
   Genes: (pbtN [BSU03800] and pbtO [BSU03810] and pbtP [BSU03820] and pbtQ [BSU03830]) or (feuC [BSU01610] and feuB [BSU01620] and feuA [BSU01630])

1276. L-Methionine ABC transport, EC 3.6.3.22
   C00073 [extracellular] + C00001 [cytoplasm] + C00002 [cytoplasm] => C00009 [cytoplasm] + C00080 [cytoplasm] + C00008 [cytoplasm] + C00073 [cytoplasm]
   Genes: (metQ [BSU32730] and metP [BSU32740] and metN [BSU32750]) or (yhcG [BSU09070] and yhcH [BSU09080] and yhcJ [BSU09110]) or (ytrF [BSU30410] and ytrE [BSU30420] and ytrB [BSU30450])

1277. Biotin ABC transporter
   C00120 [extracellular] + C00001 [cytoplasm] + C00002 [cytoplasm] => C00009 [cytoplasm] + C00080 [cytoplasm] + C00008 [cytoplasm] + C00120 [cytoplasm]
   Genes: bioY [BSU10370] or bioYB [BSU32030]

1278. Cysteine uptake, EC 3.6.3.21
   C00097 [extracellular] + C00001 [cytoplasm] + C00002 [cytoplasm] => C00009 [cytoplasm] + C00080 [cytoplasm] + C00008 [cytoplasm] + C00097 [cytoplasm]
   Genes: yxeO [BSU39480] and yxeN [BSU39490] and yxeM [BSU39500]

1279. rxn05304
   C00491 [extracellular] + C00001 [cytoplasm] + C00002 [cytoplasm] => C00009 [cytoplasm] + C00080 [cytoplasm] + C00008 [cytoplasm] + C00491 [cytoplasm]
   Genes: yxeO [BSU39480] and yxeN [BSU39490] and yxeM [BSU39500]

1280. H2Ot5
   C00001 [cytoplasm] => C00001 [extracellular]

1281. beta-D-Glucoside glucohydrolase
   C00001 + C00185 => 2 C00221  (extracellular)
   Genes: bglH [BSU39260] or bglC [BSU03410] or gmuD [BSU05840]

1282. arsenobetaine transport in via ABC system
   cpd11597 [extracellular] + C00001 [cytoplasm] + C00002 [cytoplasm] => C00009 [cytoplasm] + C00080 [cytoplasm] + C00008 [cytoplasm] + cpd11597 [cytoplasm]
   Genes: opuAA [BSU02980] and opuAB [BSU02990] and opuAC [BSU03000]

1283. butanesulfonate transport via ABC system
   cpd11596 [extracellular] + C00001 [cytoplasm] + C00002 [cytoplasm] => C00009 [cytoplasm] + C00080 [cytoplasm] + C00008 [cytoplasm] + cpd11596 [cytoplasm]
   Genes: ssuB [BSU08830] and ssuA [BSU08840] and ssuC [BSU08850]

1284. FMNH2-dependent monooxygenase (butanesulfonate), EC 1.14.14.5
   C00007 + C01847 + cpd11596 => C00001 + C00061 + C11481 + C01412  (cytoplasm)
   Genes: ssuD [BSU08860]

1285. Cobalamin uptake in via ABC transport, EC 3.6.3.33
   C00541 [extracellular] + C00001 [cytoplasm] + C00002 [cytoplasm] => C00009 [cytoplasm] + C00080 [cytoplasm] + C00008 [cytoplasm] + C00541 [cytoplasm]
   Genes: yvrA [BSU33160] and yvrB [BSU33170] and yvrC [BSU33180]

1286. cadmium transport out via ABC system, EC 3.6.3.3, 3.6.3.46, 3.A.3.-.-
   C00001 [cytoplasm] + C00002 [cytoplasm] + C01413 [cytoplasm] => C01413 [extracellular] + C00009 [cytoplasm] + C00080 [cytoplasm] + C00008 [cytoplasm]
   Genes: pfeT [BSU13850] or cadA [BSU33490]

1287. Copper export via ATPase, EC 3.6.3.-, 3.6.3.4, 3.A.3.-.-
   C00001 [cytoplasm] + C00002 [cytoplasm] + C00070 [cytoplasm] => C00070 [extracellular] + C00009 [cytoplasm] + C00080 [cytoplasm] + C00008 [cytoplasm]
   Genes: cutJ [BSU03950] or copA [BSU33500]

1288. Dipeptide transport via ABC system (ala-asp), EC 3.6.3.23, 3.A.1.5.-
   cpd11593 [extracellular] + C00001 [cytoplasm] + C00002 [cytoplasm] => C00009 [cytoplasm] + C00080 [cytoplasm] + C00008 [cytoplasm] + cpd11593 [cytoplasm]
   Genes: dppB [BSU12930] and dppC [BSU12940] and dppD [BSU12950] and dppE [BSU12960]

1289. Dipeptide transport via ABC system (gly-glu)
   cpd11592 [extracellular] + C00001 [cytoplasm] + C00002 [cytoplasm] => C00009 [cytoplasm] + C00080 [cytoplasm] + C00008 [cytoplasm] + cpd11592 [cytoplasm]
   Genes: dppB [BSU12930] and dppC [BSU12940] and dppD [BSU12950] and dppE [BSU12960]

1290. Dipeptide transport via ABC system (gly-met), EC 3.6.3.23, 3.A.1.5.-
   cpd11591 [extracellular] + C00001 [cytoplasm] + C00002 [cytoplasm] => C00009 [cytoplasm] + C00080 [cytoplasm] + C00008 [cytoplasm] + cpd11591 [cytoplasm]
   Genes: dppB [BSU12930] and dppC [BSU12940] and dppD [BSU12950] and dppE [BSU12960]

1291. Dipeptide transport via ABC system (met-ala), EC 3.A.1.5.-
   cpd11590 [extracellular] + C00001 [cytoplasm] + C00002 [cytoplasm] => C00009 [cytoplasm] + C00080 [cytoplasm] + C00008 [cytoplasm] + cpd11590 [cytoplasm]
   Genes: dppB [BSU12930] and dppC [BSU12940] and dppD [BSU12950] and dppE [BSU12960]

1292. Dipeptide transport via ABC system (gly-asp), EC 3.6.3.23
   cpd11589 [extracellular] + C00001 [cytoplasm] + C00002 [cytoplasm] => C00009 [cytoplasm] + C00080 [cytoplasm] + C00008 [cytoplasm] + cpd11589 [cytoplasm]
   Genes: dppB [BSU12930] and dppC [BSU12940] and dppD [BSU12950] and dppE [BSU12960]

1293. Dipeptide transport via ABC system (gly-pro-L), EC 3.A.1.5.-
   cpd11588 [extracellular] + C00001 [cytoplasm] + C00002 [cytoplasm] => C00009 [cytoplasm] + C00080 [cytoplasm] + C00008 [cytoplasm] + cpd11588 [cytoplasm]
   Genes: dppB [BSU12930] and dppC [BSU12940] and dppD [BSU12950] and dppE [BSU12960]